One subsystem of 1263005.0 (lanl/friendlyNets), a genome-scale metabolic model of Firmicutes bacterium CAG:145: 4 reactions and 3 genes.
The model file names no subsystems; reactions are grouped by the subsystem or pathway that their identifiers have in BiGG, VMH, KEGG or MetaCyc, so a group may be only a fragment of its pathway.

- GSH + Formaldehyde ⇌ S-(Hydroxymethyl)glutathione in the cytosol. S-(hydroxymethyl)glutathione synthase (EC 4.4.1.22), no gene assigned.
- D-fructose-6-phosphate + ATP → D-fructose-1,6-bisphosphate + ADP + H+ in the cytosol. ATP:D-fructose-6-phosphate 1-phosphotransferase (EC 2.7.1.11), encoded by CDB02240.1.
- H2O + D-fructose-1,6-bisphosphate → Phosphate + D-fructose-6-phosphate in the cytosol. D-Fructose-1,6-bisphosphate 1-phosphohydrolase (EC 3.1.3.11), encoded by CDB02622.1.
- D-fructose-1,6-bisphosphate ⇌ Glycerone-phosphate + Glyceraldehyde3-phosphate in the cytosol. D-fructose-1,6-bisphosphate D-glyceraldehyde-3-phosphate-lyase (glycerone-phosphate-forming) (EC 4.1.2.13), encoded by CDB03017.1.

Subsystem: Methane metabolism